Thiamine metabolism - Xanthomonas campestris pv. campestris B100
KEGG pathway xca00730
Organism: Xanthomonas campestris pv. campestris B100 (Prokaryotes > Bacteria > other Gammaproteobacteria > Xanthomonas)
Derived from the reference map by orthology, which does not show that the pathway is active here.
Class: Metabolism > Metabolism of cofactors and vitamins

## Thiamine biosynthesis, prokaryotes, AIR (+ DXP/tyrosine) => TMP/TPP (module M00127, partly present)
(1) Sulfur-carrier protein => Adenylyl-[sulfur-carrier protein]. Reaction R07459. No gene is listed for this step.
(2) Adenylyl-[sulfur-carrier protein] => Thiocarboxy-[sulfur-carrier protein]. Reaction R07461. No gene is listed for this step.
(3) New starting compound: L-Tyrosine => Iminoglycine. Reaction R10246. No gene is listed for this step.
(4) 1-Deoxy-D-xylulose 5-phosphate + Iminoglycine + Thiocarboxy-[sulfur-carrier protein] => 2-[(2R,5Z)-2-Carboxy-4-methylthiazol-5(2H)-ylidene]ethyl phosphate. 1-Deoxy-D-xylulose 5-phosphate + Iminoglycine + Thiocarboxy-[sulfur-carrier protein] <=> 2-[(2R,5Z)-2-Carboxy-4-methylthiazol-5(2H)-ylidene]ethyl phosphate + Sulfur-carrier protein + 2 H2O (R10247, EC 2.8.1.10). Catalysed by thiazole synthase: thiG (xcc-b100_1028).
(5) 2-[(2R,5Z)-2-Carboxy-4-methylthiazol-5(2H)-ylidene]ethyl phosphate => 2-(2-Carboxy-4-methylthiazol-5-yl)ethyl phosphate. Reaction R09977. No gene is listed for this step.
(6) New starting compound: Aminoimidazole ribotide => 4-Amino-2-methyl-5-(phosphooxymethyl)pyrimidine. Aminoimidazole ribotide + S-Adenosyl-L-methionine <=> 4-Amino-2-methyl-5-(phosphooxymethyl)pyrimidine + 5'-Deoxyadenosine + L-Methionine + Formate + CO (R03472, EC 4.1.99.17). Catalysed by phosphomethylpyrimidine synthase: thiC (xcc-b100_0879).
(7) 4-Amino-2-methyl-5-(phosphooxymethyl)pyrimidine => 4-Amino-5-hydroxymethyl-2-methylpyrimidine diphosphate. ATP + 4-Amino-2-methyl-5-(phosphooxymethyl)pyrimidine <=> ADP + 4-Amino-5-hydroxymethyl-2-methylpyrimidine diphosphate (R04509, EC 2.7.4.7). Catalysed by hydroxymethylpyrimidine/phosphomethylpyrimidine kinase: xcc-b100_2526.
(8) 4-Amino-5-hydroxymethyl-2-methylpyrimidine diphosphate + 2-(2-Carboxy-4-methylthiazol-5-yl)ethyl phosphate => Thiamin monophosphate. 4-Amino-5-hydroxymethyl-2-methylpyrimidine diphosphate + 2-(2-Carboxy-4-methylthiazol-5-yl)ethyl phosphate <=> Thiamin monophosphate + Diphosphate + CO2 (R10712, EC 2.5.1.3). Catalysed by thiamine-phosphate pyrophosphorylase: thiE (xcc-b100_0915).
(9) Thiamin monophosphate => Thiamin diphosphate. ATP + Thiamin monophosphate <=> ADP + Thiamin diphosphate (R00617, EC 2.7.4.16). Catalysed by thiamine-monophosphate kinase: xcc-b100_3656.

## Thiamine salvage pathway, HMP/HET => TMP (module M00899, partly present)
(1) 5-(2-Hydroxyethyl)-4-methylthiazole => 4-Methyl-5-(2-phosphooxyethyl)thiazole. Reaction R04448. No gene is listed for this step.
(2) New starting compound: 4-Amino-5-hydroxymethyl-2-methylpyrimidine => 4-Amino-2-methyl-5-(phosphooxymethyl)pyrimidine. ATP + 4-Amino-5-hydroxymethyl-2-methylpyrimidine <=> ADP + 4-Amino-2-methyl-5-(phosphooxymethyl)pyrimidine (R03471, EC 2.7.1.49). Catalysed by hydroxymethylpyrimidine/phosphomethylpyrimidine kinase: xcc-b100_2526.
(3) 4-Amino-2-methyl-5-(phosphooxymethyl)pyrimidine => 4-Amino-5-hydroxymethyl-2-methylpyrimidine diphosphate. Reaction R04509 (xcc-b100_2526), as in step 7 of module M00127.
(4) 4-Amino-5-hydroxymethyl-2-methylpyrimidine diphosphate + 4-Methyl-5-(2-phosphooxyethyl)thiazole => Thiamin monophosphate. 4-Amino-5-hydroxymethyl-2-methylpyrimidine diphosphate + 4-Methyl-5-(2-phosphooxyethyl)thiazole <=> Diphosphate + Thiamin monophosphate (R03223, EC 2.5.1.3). Catalysed by thiamine-phosphate pyrophosphorylase: thiE.

## Further reactions
  Thiamin monophosphate => Thiamine. Thiamin monophosphate + H2O <=> Thiamine + Orthophosphate (R02135, EC 3.1.3.1, 3.1.3.100). Catalysed by alkaline phosphatase: xcc-b100_1565; ribosome biogenesis GTPase / thiamine phosphate phosphatase: engC (xcc-b100_0835).
  Thiamin diphosphate => Thiamin monophosphate. Thiamin diphosphate + H2O <=> Thiamin monophosphate + Orthophosphate (R00615, EC 3.6.1.-). Catalysed by ribosome biogenesis GTPase / thiamine phosphate phosphatase: engC.
  Thiamin diphosphate => Thiamin triphosphate. Thiamin diphosphate + ADP <=> Thiamin triphosphate + AMP (R11319, EC 2.7.4.3). Catalysed by adenylate kinase: adk (xcc-b100_0892).
  D-Glyceraldehyde 3-phosphate + Pyruvate => 1-Deoxy-D-xylulose 5-phosphate. Pyruvate + D-Glyceraldehyde 3-phosphate <=> 1-Deoxy-D-xylulose 5-phosphate + CO2 (R05636, EC 2.2.1.7). Catalysed by 1-deoxy-D-xylulose-5-phosphate synthase: dxs (xcc-b100_1732).
